Cardiolipin Biosynthesis CL(16:0/16:1(9Z)/22:6(4Z,7Z,10Z,13Z,16Z,19Z)/18:1(9Z)) (SMP0664289)

Organism: Rattus norvegicus
Category: Metabolite Pathway / Metabolic
Propagated by homology from SMP0223775

Description:
Cardiolipin (CL) is an important component of the inner mitochondrial membrane where it constitutes about 20% of the total lipid composition. It is essential for the optimal function of numerous enzymes that are involved in mitochondrial energy metabolism (Wikipedia). Cardiolipin biosynthesis occurs mainly in the mitochondria, but there also exists an alternative synthesis route for CDP-diacylglycerol that takes place in the endoplasmic reticulum. This second route may supplement this pathway. All membrane-localized enzymes are coloured dark green in the image. First, dihydroxyacetone phosphate (or glycerone phosphate) from glycolysis is used by the cytosolic enzyme glycerol-3-phosphate dehydrogenase [NAD(+)] to synthesize sn-glycerol 3-phosphate. Second, the mitochondrial outer membrane enzyme glycerol-3-phosphate acyltransferase esterifies an acyl-group to the sn-1 position of sn-glycerol 3-phosphate to form 1-acyl-sn-glycerol 3-phosphate (lysophosphatidic acid or LPA). Third, the enzyme 1-acyl-sn-glycerol-3-phosphate acyltransferase converts LPA into phosphatidic acid (PA or 1,2-diacyl-sn-glycerol 3-phosphate) by esterifying an acyl-group to the sn-2 position of the glycerol backbone. PA is then transferred to the inner mitochondrial membrane to continue cardiolipin synthesis. Fourth, magnesium-dependent phosphatidate cytidylyltransferase catalyzes the conversion of PA into CDP-diacylglycerol. Fifth, CDP-diacylglycerol--glycerol-3-phosphate 3-phosphatidyltransferase synthesizes phosphatidylglycerophosphate (PGP). Sixth, phosphatidylglycerophosphatase and protein-tyrosine phosphatase dephosphorylates PGP to form phosphatidylglycerol (PG). Last, cardiolipin synthase catalyzes the synthesis of cardiolipin by transferring a phosphatidyl group from a second CDP-diacylglycerol to PG. It requires a divalent metal cation cofactor.

References:
PMID 15057822, PMID 22673903, PMID 15489334, PMID 15632090